Pathway: Fatty acid metabolism - Candidatus Palibaumannia cicadellinicola B-GSS
KEGG pathway bcig01212
Organism: Candidatus Palibaumannia cicadellinicola B-GSS (Prokaryotes > Bacteria > other Gammaproteobacteria > Palibaumannia)
Derived from the reference map by orthology, which does not show that the pathway is active here.
Class: Pathway map

Fatty acid biosynthesis, elongation (module M00083, complete in this genome):
1. Acetyl-[acyl-carrier protein] + Malonyl-[acyl-carrier protein] => Acetoacetyl-[acp]. Acetyl-[acyl-carrier protein] + Malonyl-[acyl-carrier protein] <=> Acetoacetyl-[acp] + CO2 + Acyl-carrier protein (R04355, EC 2.3.1.41). Catalysed by 3-oxoacyl-[acyl-carrier-protein] synthase I: fabB (AB162_308).
2. Acetoacetyl-[acp] => (3R)-3-Hydroxybutanoyl-[acyl-carrier protein]. (3R)-3-Hydroxybutanoyl-[acyl-carrier protein] + NADP+ <=> Acetoacetyl-[acp] + NADPH + H+ (R04533, EC 1.1.1.100). Catalysed by 3-oxoacyl-[acyl-carrier protein] reductase: fabG (AB162_383).
3. (3R)-3-Hydroxybutanoyl-[acyl-carrier protein] => But-2-enoyl-[acyl-carrier protein]. (3R)-3-Hydroxybutanoyl-[acyl-carrier protein] <=> But-2-enoyl-[acyl-carrier protein] + H2O (R04428, EC 4.2.1.59). Catalysed by 3-hydroxyacyl-[acyl-carrier protein] dehydratase / trans-2-decenoyl-[acyl-carrier protein] isomerase: fabA (AB162_359); 3-hydroxyacyl-[acyl-carrier-protein] dehydratase: fabZ (AB162_486).
4. But-2-enoyl-[acyl-carrier protein] => Butyryl-[acp]. Butyryl-[acp] + NAD+ <=> But-2-enoyl-[acyl-carrier protein] + NADH + H+ (R04429, EC 1.3.1.9). Catalysed by enoyl-[acyl-carrier protein] reductase I: fabI (AB162_243). Alternatively: Butyryl-[acp] + NADP+ <=> But-2-enoyl-[acyl-carrier protein] + NADPH + H+ (R04430, EC 1.3.1.10). Catalysed by enoyl-[acyl-carrier protein] reductase I: fabI.
5. Butyryl-[acp] + Malonyl-[acyl-carrier protein] => 3-Oxohexanoyl-[acp]. Butyryl-[acp] + Malonyl-[acyl-carrier protein] <=> 3-Oxohexanoyl-[acp] + CO2 + Acyl-carrier protein (R04952, EC 2.3.1.41). Catalysed by 3-oxoacyl-[acyl-carrier-protein] synthase I: fabB.
6. 3-Oxohexanoyl-[acp] => (3R)-3-Hydroxyhexanoyl-[acyl-carrier protein]. (3R)-3-Hydroxyhexanoyl-[acyl-carrier protein] + NADP+ <=> 3-Oxohexanoyl-[acp] + NADPH + H+ (R04953, EC 1.1.1.100). Catalysed by 3-oxoacyl-[acyl-carrier protein] reductase: fabG.
7. (3R)-3-Hydroxyhexanoyl-[acyl-carrier protein] => trans-Hex-2-enoyl-[acp]. (3R)-3-Hydroxyhexanoyl-[acyl-carrier protein] <=> trans-Hex-2-enoyl-[acp] + H2O (R04954, EC 4.2.1.59). Catalysed by 3-hydroxyacyl-[acyl-carrier protein] dehydratase / trans-2-decenoyl-[acyl-carrier protein] isomerase: fabA; 3-hydroxyacyl-[acyl-carrier-protein] dehydratase: fabZ.
8. trans-Hex-2-enoyl-[acp] => Hexanoyl-[acp]. Hexanoyl-[acp] + NAD+ <=> trans-Hex-2-enoyl-[acp] + NADH + H+ (R04955, EC 1.3.1.9). Catalysed by enoyl-[acyl-carrier protein] reductase I: fabI. Alternatively: Hexanoyl-[acp] + NADP+ <=> trans-Hex-2-enoyl-[acp] + NADPH + H+ (R04956, EC 1.3.1.10). Catalysed by enoyl-[acyl-carrier protein] reductase I: fabI.
9. Hexanoyl-[acp] + Malonyl-[acyl-carrier protein] => 3-Oxooctanoyl-[acp]. Hexanoyl-[acp] + Malonyl-[acyl-carrier protein] <=> 3-Oxooctanoyl-[acp] + CO2 + Acyl-carrier protein (R04957, EC 2.3.1.41). Catalysed by 3-oxoacyl-[acyl-carrier-protein] synthase I: fabB.
10. 3-Oxooctanoyl-[acp] => (3R)-3-Hydroxyoctanoyl-[acyl-carrier protein]. (3R)-3-Hydroxyoctanoyl-[acyl-carrier protein] + NADP+ <=> 3-Oxooctanoyl-[acp] + NADPH + H+ (R04536, EC 1.1.1.100). Catalysed by 3-oxoacyl-[acyl-carrier protein] reductase: fabG.
11. (3R)-3-Hydroxyoctanoyl-[acyl-carrier protein] => trans-Oct-2-enoyl-[acp]. (3R)-3-Hydroxyoctanoyl-[acyl-carrier protein] <=> trans-Oct-2-enoyl-[acp] + H2O (R04537, EC 4.2.1.59). Catalysed by 3-hydroxyacyl-[acyl-carrier protein] dehydratase / trans-2-decenoyl-[acyl-carrier protein] isomerase: fabA; 3-hydroxyacyl-[acyl-carrier-protein] dehydratase: fabZ.
12. trans-Oct-2-enoyl-[acp] => Octanoyl-[acp]. Octanoyl-[acp] + NAD+ <=> trans-Oct-2-enoyl-[acp] + NADH + H+ (R04958, EC 1.3.1.9). Catalysed by enoyl-[acyl-carrier protein] reductase I: fabI. Alternatively: Octanoyl-[acp] + NADP+ <=> trans-Oct-2-enoyl-[acp] + NADPH + H+ (R04959, EC 1.3.1.10). Catalysed by enoyl-[acyl-carrier protein] reductase I: fabI.
13. Octanoyl-[acp] + Malonyl-[acyl-carrier protein] => 3-Oxodecanoyl-[acp]. Octanoyl-[acp] + Malonyl-[acyl-carrier protein] <=> 3-Oxodecanoyl-[acp] + CO2 + Acyl-carrier protein (R04960, EC 2.3.1.41). Catalysed by 3-oxoacyl-[acyl-carrier-protein] synthase I: fabB.
14. 3-Oxodecanoyl-[acp] => (3R)-3-Hydroxydecanoyl-[acyl-carrier protein]. (3R)-3-Hydroxydecanoyl-[acyl-carrier protein] + NADP+ <=> 3-Oxodecanoyl-[acp] + NADPH (R04534, EC 1.1.1.100). Catalysed by 3-oxoacyl-[acyl-carrier protein] reductase: fabG.
15. (3R)-3-Hydroxydecanoyl-[acyl-carrier protein] => trans-Dec-2-enoyl-[acp]. (3R)-3-Hydroxydecanoyl-[acyl-carrier protein] <=> trans-Dec-2-enoyl-[acp] + H2O (R04535, EC 4.2.1.59). Catalysed by 3-hydroxyacyl-[acyl-carrier protein] dehydratase / trans-2-decenoyl-[acyl-carrier protein] isomerase: fabA; 3-hydroxyacyl-[acyl-carrier-protein] dehydratase: fabZ.
16. trans-Dec-2-enoyl-[acp] => Decanoyl-[acp]. Decanoyl-[acp] + NAD+ <=> trans-Dec-2-enoyl-[acp] + NADH + H+ (R04961, EC 1.3.1.9). Catalysed by enoyl-[acyl-carrier protein] reductase I: fabI. Alternatively: Decanoyl-[acp] + NADP+ <=> trans-Dec-2-enoyl-[acp] + NADPH + H+ (R04962, EC 1.3.1.10). Catalysed by enoyl-[acyl-carrier protein] reductase I: fabI.
17. Decanoyl-[acp] + Malonyl-[acyl-carrier protein] => 3-Oxododecanoyl-[acp]. Decanoyl-[acp] + Malonyl-[acyl-carrier protein] <=> 3-Oxododecanoyl-[acp] + CO2 + Acyl-carrier protein (R04963, EC 2.3.1.41). Catalysed by 3-oxoacyl-[acyl-carrier-protein] synthase I: fabB.
18. 3-Oxododecanoyl-[acp] => (3R)-3-Hydroxydodecanoyl-[acyl-carrier protein]. (3R)-3-Hydroxydodecanoyl-[acyl-carrier protein] + NADP+ <=> 3-Oxododecanoyl-[acp] + NADPH + H+ (R04964, EC 1.1.1.100). Catalysed by 3-oxoacyl-[acyl-carrier protein] reductase: fabG.
19. (3R)-3-Hydroxydodecanoyl-[acyl-carrier protein] => trans-Dodec-2-enoyl-[acp]. (3R)-3-Hydroxydodecanoyl-[acyl-carrier protein] <=> trans-Dodec-2-enoyl-[acp] + H2O (R04965, EC 4.2.1.59). Catalysed by 3-hydroxyacyl-[acyl-carrier protein] dehydratase / trans-2-decenoyl-[acyl-carrier protein] isomerase: fabA; 3-hydroxyacyl-[acyl-carrier-protein] dehydratase: fabZ.
20. trans-Dodec-2-enoyl-[acp] => Dodecanoyl-[acyl-carrier protein]. Dodecanoyl-[acyl-carrier protein] + NAD+ <=> trans-Dodec-2-enoyl-[acp] + NADH + H+ (R04724, EC 1.3.1.9). Catalysed by enoyl-[acyl-carrier protein] reductase I: fabI. Alternatively: Dodecanoyl-[acyl-carrier protein] + NADP+ <=> trans-Dodec-2-enoyl-[acp] + NADPH + H+ (R04725, EC 1.3.1.10). Catalysed by enoyl-[acyl-carrier protein] reductase I: fabI.
21. Dodecanoyl-[acyl-carrier protein] + Malonyl-[acyl-carrier protein] => 3-Oxotetradecanoyl-[acp]. Dodecanoyl-[acyl-carrier protein] + Malonyl-[acyl-carrier protein] <=> 3-Oxotetradecanoyl-[acp] + CO2 + Acyl-carrier protein (R04726, EC 2.3.1.41). Catalysed by 3-oxoacyl-[acyl-carrier-protein] synthase I: fabB.
22. 3-Oxotetradecanoyl-[acp] => (3R)-3-Hydroxytetradecanoyl-[acyl-carrier protein]. (3R)-3-Hydroxytetradecanoyl-[acyl-carrier protein] + NADP+ <=> 3-Oxotetradecanoyl-[acp] + NADPH + H+ (R04566, EC 1.1.1.100). Catalysed by 3-oxoacyl-[acyl-carrier protein] reductase: fabG.
23. (3R)-3-Hydroxytetradecanoyl-[acyl-carrier protein] => trans-Tetradec-2-enoyl-[acp]. (3R)-3-Hydroxytetradecanoyl-[acyl-carrier protein] <=> trans-Tetradec-2-enoyl-[acp] + H2O (R04568, EC 4.2.1.59). Catalysed by 3-hydroxyacyl-[acyl-carrier protein] dehydratase / trans-2-decenoyl-[acyl-carrier protein] isomerase: fabA; 3-hydroxyacyl-[acyl-carrier-protein] dehydratase: fabZ.
24. trans-Tetradec-2-enoyl-[acp] => Tetradecanoyl-[acp]. Tetradecanoyl-[acp] + NAD+ <=> trans-Tetradec-2-enoyl-[acp] + NADH + H+ (R04966, EC 1.3.1.9). Catalysed by enoyl-[acyl-carrier protein] reductase I: fabI. Alternatively: Tetradecanoyl-[acp] + NADP+ <=> trans-Tetradec-2-enoyl-[acp] + NADPH + H+ (R04967, EC 1.3.1.10). Catalysed by enoyl-[acyl-carrier protein] reductase I: fabI.
25. Tetradecanoyl-[acp] + Malonyl-[acyl-carrier protein] => 3-Oxohexadecanoyl-[acp]. Tetradecanoyl-[acp] + Malonyl-[acyl-carrier protein] <=> 3-Oxohexadecanoyl-[acp] + CO2 + Acyl-carrier protein (R04968, EC 2.3.1.41). Catalysed by 3-oxoacyl-[acyl-carrier-protein] synthase I: fabB.
26. 3-Oxohexadecanoyl-[acp] => (3R)-3-Hydroxypalmitoyl-[acyl-carrier protein]. (3R)-3-Hydroxypalmitoyl-[acyl-carrier protein] + NADP+ <=> 3-Oxohexadecanoyl-[acp] + NADPH + H+ (R04543, EC 1.1.1.100). Catalysed by 3-oxoacyl-[acyl-carrier protein] reductase: fabG.
27. (3R)-3-Hydroxypalmitoyl-[acyl-carrier protein] => trans-Hexadec-2-enoyl-[acp]. (3R)-3-Hydroxypalmitoyl-[acyl-carrier protein] <=> trans-Hexadec-2-enoyl-[acp] + H2O (R04544, EC 4.2.1.59). Catalysed by 3-hydroxyacyl-[acyl-carrier protein] dehydratase / trans-2-decenoyl-[acyl-carrier protein] isomerase: fabA; 3-hydroxyacyl-[acyl-carrier-protein] dehydratase: fabZ.
28. trans-Hexadec-2-enoyl-[acp] => Hexadecanoyl-[acp]. Hexadecanoyl-[acp] + NAD+ <=> trans-Hexadec-2-enoyl-[acp] + NADH + H+ (R04969, EC 1.3.1.9). Catalysed by enoyl-[acyl-carrier protein] reductase I: fabI. Alternatively: Hexadecanoyl-[acp] + NADP+ <=> trans-Hexadec-2-enoyl-[acp] + NADPH + H+ (R04970, EC 1.3.1.10). Catalysed by enoyl-[acyl-carrier protein] reductase I: fabI.

Fatty acid biosynthesis, initiation (module M00082, complete in this genome):
1. Acetyl-CoA => Malonyl-CoA. ATP + Acetyl-CoA + HCO3- <=> ADP + Orthophosphate + Malonyl-CoA (R00742, EC 6.4.1.2). Catalysed by acetyl-CoA carboxylase, biotin carboxylase subunit: accC (AB162_036); acetyl-CoA carboxylase carboxyl transferase subunit alpha: accA (AB162_488); acetyl-CoA carboxylase carboxyl transferase subunit beta: accD (AB162_311); acetyl-CoA carboxylase biotin carboxyl carrier protein: accB (AB162_035).
2. Malonyl-CoA => Malonyl-[acyl-carrier protein]. Malonyl-CoA + Acyl-carrier protein <=> CoA + Malonyl-[acyl-carrier protein] (R01626, EC 2.3.1.39). Catalysed by [acyl-carrier-protein] S-malonyltransferase: fabD (AB162_384).
3. From the substrate of step 1: Acetyl-CoA => Acetyl-[acyl-carrier protein]. Reaction R01624. No gene is listed for this step.
4. Acetyl-[acyl-carrier protein] + Malonyl-[acyl-carrier protein] => Acetoacetyl-[acp]. Reaction R04355 (fabB), as in step 1 of module M00083.
Alternative to steps 3-4: Acetyl-CoA + Malonyl-[acyl-carrier protein] => Acetoacetyl-[acp]. Acetyl-CoA + Malonyl-[acyl-carrier protein] <=> Acetoacetyl-[acp] + CoA + CO2 (R10707, EC 2.3.1.180). Catalysed by 3-oxoacyl-[acyl-carrier-protein] synthase III: fabH (AB162_385).

Further reactions:
Hexadecanoyl-[acp] => 3-Oxostearoyl-[acp]. Hexadecanoyl-[acp] + Malonyl-[acyl-carrier protein] <=> 3-Oxostearoyl-[acp] + Acyl-carrier protein + CO2 (R07762, EC 2.3.1.41). Catalysed by 3-oxoacyl-[acyl-carrier-protein] synthase I: fabB.
3-Oxostearoyl-[acp] => (3R)-3-Hydroxyoctadecanoyl-[acyl-carrier protein]. 3-Oxostearoyl-[acp] + NADPH + H+ <=> (3R)-3-Hydroxyoctadecanoyl-[acyl-carrier protein] + NADP+ (R07763, EC 1.1.1.100). Catalysed by 3-oxoacyl-[acyl-carrier protein] reductase: fabG.
(3R)-3-Hydroxyoctadecanoyl-[acyl-carrier protein] => (2E)-Octadecenoyl-[acp]. (3R)-3-Hydroxyoctadecanoyl-[acyl-carrier protein] <=> (2E)-Octadecenoyl-[acp] + H2O (R07764, EC 2.3.1.-, 4.2.1.-). Catalysed by 3-hydroxyacyl-[acyl-carrier-protein] dehydratase: fabZ.
(2E)-Octadecenoyl-[acp] => Octadecanoyl-[acyl-carrier protein]. (2E)-Octadecenoyl-[acp] + NADH + H+ <=> Octadecanoyl-[acyl-carrier protein] + NAD+ (R07765, EC 1.3.1.9). Catalysed by enoyl-[acyl-carrier protein] reductase I: fabI.

Modules complete in this genome:
Fatty acid biosynthesis, initiation (M00082)
Fatty acid biosynthesis, elongation (M00083)

Related pathways:
Citrate cycle (TCA cycle)
